UDP-alpha-D-galactose biosynthesis in [Clostridium] innocuum
Subsystem of I46 (AGStecher/OMM12-Resource), a genome-scale metabolic model of [Clostridium] innocuum. It holds 3 reactions and 1 gene.

1. UDPglucose 4-epimerase, EC 5.1.3.2
   UDP-glucose <-> UDP-galactose  (cytosol)
   Genes: QQR24878_1
   MetaNetX MNXR105057

2. UDP-N-acetyl-D-glucosamine 4-epimerase, EC 5.1.3.7
   UDP-N-acetylglucosamine <-> UDP-N-acetyl-D-galactosamine  (cytosol)
   Genes: QQR24878_1
   KEGG R00418; MetaNetX MNXR105027

3. dTDPglucose 4-epimerase, EC 5.1.3.2
   dTDPglucose <-> dTDP-galactose  (cytosol)
   Genes: QQR24878_1
   KEGG R02984; MetaNetX MNXR107867